Reactions with no subsystem in an organism or community that the file does not name (part 1 of 3)
Subsystem of Ochrobactrum_A_rhizosphaerae_MAG_01__testmultiplegenomes.RAST.fbamodel (TheMEMOLab/SalmonMicrobialGenomeAtlas_SMGA), a genome-scale metabolic model of an organism or community that the file does not name. It holds 270 reactions and 220 genes.

1. succinate dehyrdogenase
   FADH2 + Ubiquinone-8 => FAD + H+ + Ubiquinol-8  (cytosol_0)
   Genes: Ochrobactrum_A_rhizosphaerae_MAG_01__testmultiplegenomes.RAST.CDS.1456 or Ochrobactrum_A_rhizosphaerae_MAG_01__testmultiplegenomes.RAST.CDS.1455

2. lactate oxidation, EC 1.1.2.3
   L-Lactate + Ubiquinone-8 => Pyruvate + Ubiquinol-8  (cytosol_0)
   Genes: Ochrobactrum_A_rhizosphaerae_MAG_01__testmultiplegenomes.RAST.CDS.2506

3. UTP pyruvate 2 O phosphotransferase, EC 2.7.1.40
   Pyruvate + UTP => UDP + Phosphoenolpyruvate + H+  (cytosol_0)
   Genes: Ochrobactrum_A_rhizosphaerae_MAG_01__testmultiplegenomes.RAST.CDS.742 or Ochrobactrum_A_rhizosphaerae_MAG_01__testmultiplegenomes.RAST.CDS.193

4. CTP pyruvate 2 O phosphotransferase, EC 2.7.1.40
   Pyruvate + CTP => Phosphoenolpyruvate + H+ + CDP  (cytosol_0)
   Genes: Ochrobactrum_A_rhizosphaerae_MAG_01__testmultiplegenomes.RAST.CDS.742 or Ochrobactrum_A_rhizosphaerae_MAG_01__testmultiplegenomes.RAST.CDS.193

5. Glycolate oxidase
   Glycolate + Ubiquinone-8 => Glyoxalate + Ubiquinol-8  (cytosol_0)
   Genes: Ochrobactrum_A_rhizosphaerae_MAG_01__testmultiplegenomes.RAST.CDS.1663 and Ochrobactrum_A_rhizosphaerae_MAG_01__testmultiplegenomes.RAST.CDS.1664 and Ochrobactrum_A_rhizosphaerae_MAG_01__testmultiplegenomes.RAST.CDS.1662

6. aldehyde dehydrogenase (glyoxylate, NAD)
   H2O + NAD + Glyoxalate <=> NADH + 2 H+ + Oxalate  (cytosol_0)
   Genes: Ochrobactrum_A_rhizosphaerae_MAG_01__testmultiplegenomes.RAST.CDS.269 or Ochrobactrum_A_rhizosphaerae_MAG_01__testmultiplegenomes.RAST.CDS.4109 or Ochrobactrum_A_rhizosphaerae_MAG_01__testmultiplegenomes.RAST.CDS.2794 or Ochrobactrum_A_rhizosphaerae_MAG_01__testmultiplegenomes.RAST.CDS.679 or Ochrobactrum_A_rhizosphaerae_MAG_01__testmultiplegenomes.RAST.CDS.2714

7. RXN-13329
   NH3 + Glyoxalate => H2O + Iminoglycine  (cytosol_0)
   Genes: unknown gene

8. D glucose 6 phosphate aldose ketose isomerase, EC 5.3.1.9
   D-glucose-6-phosphate <=> D-fructose-6-phosphate  (cytosol_0)
   Genes: Ochrobactrum_A_rhizosphaerae_MAG_01__testmultiplegenomes.RAST.CDS.3638 or Ochrobactrum_A_rhizosphaerae_MAG_01__testmultiplegenomes.RAST.CDS.2143

9. D mannose 6 phosphate aldose ketose isomerase, EC 5.3.1.8
   D-mannose-6-phosphate <=> D-fructose-6-phosphate  (cytosol_0)
   Genes: Ochrobactrum_A_rhizosphaerae_MAG_01__testmultiplegenomes.RAST.CDS.3821

10. 3-Hydroxy-2-methylpropanoate:NAD+ oxidoreductase, EC 1.1.1.31
   NAD + 3-Hydroxyisobutyrate <=> NADH + H+ + 3-Oxo-2-methylpropanoate  (cytosol_0)
   Genes: Ochrobactrum_A_rhizosphaerae_MAG_01__testmultiplegenomes.RAST.CDS.2731 or Ochrobactrum_A_rhizosphaerae_MAG_01__testmultiplegenomes.RAST.CDS.2217

11. 2-Methyl-3-oxopropanoate:NAD+ oxidoreductase (CoA-propanoylating), EC 1.2.1.27
   NAD + CoA + 3-Oxo-2-methylpropanoate <=> NADH + CO2 + Propionyl-CoA  (cytosol_0)
   Genes: Ochrobactrum_A_rhizosphaerae_MAG_01__testmultiplegenomes.RAST.CDS.2385

12. Dihydrolipoamide:NAD+ oxidoreductase, EC 1.8.1.4
   NAD + Dihydrolipoamide <=> NADH + H+ + Lipoamide  (cytosol_0)
   Genes: Ochrobactrum_A_rhizosphaerae_MAG_01__testmultiplegenomes.RAST.CDS.1470 or Ochrobactrum_A_rhizosphaerae_MAG_01__testmultiplegenomes.RAST.CDS.2479 or Ochrobactrum_A_rhizosphaerae_MAG_01__testmultiplegenomes.RAST.CDS.4041

13. protein dithiol NADP plus oxidoreductase, EC 1.8.1.8
   NADP + Protein dithiol <=> NADPH + H+ + Protein disulfide  (cytosol_0)
   Genes: Ochrobactrum_A_rhizosphaerae_MAG_01__testmultiplegenomes.RAST.CDS.2839 or Ochrobactrum_A_rhizosphaerae_MAG_01__testmultiplegenomes.RAST.CDS.390

14. FACOAL160(ISO), EC 6.2.1.3
   ATP + CoA + fa6 => PPi + AMP + fa6coa  (cytosol_0)
   Genes: Ochrobactrum_A_rhizosphaerae_MAG_01__testmultiplegenomes.RAST.CDS.2146 or Ochrobactrum_A_rhizosphaerae_MAG_01__testmultiplegenomes.RAST.CDS.1157 or Ochrobactrum_A_rhizosphaerae_MAG_01__testmultiplegenomes.RAST.CDS.3286

15. (S,S)-Butane-2,3-diol:NAD+ oxidoreductase
   NAD + (S,S)-2,3-Butanediol <=> NADH + H+ + (S)-Acetoin  (cytosol_0)
   Genes: Ochrobactrum_A_rhizosphaerae_MAG_01__testmultiplegenomes.RAST.CDS.3165

16. DNA replication
   => DNA replication  (cytosol_0)
   Genes: Ochrobactrum_A_rhizosphaerae_MAG_01__testmultiplegenomes.RAST.CDS.845 or ((Ochrobactrum_A_rhizosphaerae_MAG_01__testmultiplegenomes.RAST.CDS.2668 or Ochrobactrum_A_rhizosphaerae_MAG_01__testmultiplegenomes.RAST.CDS.42) and Ochrobactrum_A_rhizosphaerae_MAG_01__testmultiplegenomes.RAST.CDS.2417 and Ochrobactrum_A_rhizosphaerae_MAG_01__testmultiplegenomes.RAST.CDS.863 and Ochrobactrum_A_rhizosphaerae_MAG_01__testmultiplegenomes.RAST.CDS.2331 and Ochrobactrum_A_rhizosphaerae_MAG_01__testmultiplegenomes.RAST.CDS.3704 and (Ochrobactrum_A_rhizosphaerae_MAG_01__testmultiplegenomes.RAST.CDS.3878 or Ochrobactrum_A_rhizosphaerae_MAG_01__testmultiplegenomes.RAST.CDS.1933) and (Ochrobactrum_A_rhizosphaerae_MAG_01__testmultiplegenomes.RAST.CDS.2879 or Ochrobactrum_A_rhizosphaerae_MAG_01__testmultiplegenomes.RAST.CDS.2880) and Ochrobactrum_A_rhizosphaerae_MAG_01__testmultiplegenomes.RAST.CDS.2505 and Ochrobactrum_A_rhizosphaerae_MAG_01__testmultiplegenomes.RAST.CDS.1932 and Ochrobactrum_A_rhizosphaerae_MAG_01__testmultiplegenomes.RAST.CDS.4088 and Ochrobactrum_A_rhizosphaerae_MAG_01__testmultiplegenomes.RAST.CDS.4087 and Ochrobactrum_A_rhizosphaerae_MAG_01__testmultiplegenomes.RAST.CDS.790 and Ochrobactrum_A_rhizosphaerae_MAG_01__testmultiplegenomes.RAST.CDS.4015) or Ochrobactrum_A_rhizosphaerae_MAG_01__testmultiplegenomes.RAST.CDS.3066 or Ochrobactrum_A_rhizosphaerae_MAG_01__testmultiplegenomes.RAST.CDS.3958

17. GramNegativeBiomass auto biomass
   0.00280616 FAD + 0.00280616 GSH + 0.00280616 BIOT + RNA transcription + 0.00280616 5-Methyltetrahydrofolate + 0.00280616 Cu2+ + 0.00280616 Siroheme + 0.00280616 Fe2+ + 0.241799 L-Isoleucine + 0.375389 L-Leucine + 0.184355 L-Proline + 0.00280616 FMN + 0.135407 GTP + 0.00280616 10-Formyltetrahydrofolate + 0.0311453 Phosphatidylglycerol dioctadecanoyl + 0.00280616 Co2+ + 0.427934 L-Alanine + 0.00280616 UDP-N-acetylglucosamine + 0.0171415 dCTP + 0.00280616 Tetrahydrofolate + 0.285438 L-Lysine + 0.00280616 Ubiquinone-8 + 35.5403 H2O + Protein biosynthesis + 0.00280616 ACP + 0.00280616 Riboflavin + 0.00280616 NAD + 0.50987 Glycine + DNA replication + 0.120677 L-Tyrosine + 0.219088 L-Glutamate + 0.00280616 Calomide + 0.00280616 Mg + 0.00280616 Sulfate + 0.0171415 dGTP + 0.0148987 TTP + 0.00280616 Putrescine + 0.246697 L-Arginine + 0.00280616 2-Demethylmenaquinone 8 + 0.00280616 Zn2+ + 0.200831 L-Asparagine + 0.00280616 Mn2+ + 40.1102 ATP + 0.0250106 Peptidoglycan polymer (n subunits) + 0.00280616 Heme + 0.0761465 L-Cysteine + 0.200831 L-Aspartate + 0.00280616 Spermidine + 0.00280616 K+ + 0.0250106 Bactoprenyl diphosphate + 0.00280616 S-Adenosyl-L-methionine + 0.211073 L-Threonine + 0.00280616 Pyridoxal phosphate + 0.0311453 phosphatidylethanolamine dioctadecanoyl + 0.00280616 Cl- + 0.0908319 UTP + 0.0148987 dATP + 0.0841036 CTP + 0.0472019 L-Tryptophan + 0.00280616 TPP + 0.00280616 Ca2+ + 0.352233 L-Valine + 0.179456 L-Serine + 0.0250106 core oligosaccharide lipid A + 0.00280616 CoA + 0.127801 L-Methionine + 0.0311453 Stearoylcardiolipin (B. subtilis) + 0.219088 L-Glutamine + 0.0792636 L-Histidine + 0.00280616 NADP + 0.00280616 fe3 + 0.00280616 Menaquinone 8 + 0.154519 L-Phenylalanine => 40 ADP + 39.9972 Phosphate + 0.0250106 Peptidoglycan polymer (n-1 subunits) + Biomass + 0.00280616 Dimethylbenzimidazole + 0.00280616 apo-ACP + 40 H+ + 0.484598 PPi + 0.00280616 Cobinamide  (cytosol_0)

18. Peptidoglycan subunit synthesis
   Undecaprenyl-diphospho-N-acetylmuramoyl--N-acetylglucosamine-L-ala-D-glu-meso-2-6-diaminopimeloyl-D-ala-D-ala + Peptidoglycan polymer (n-1 subunits) <=> Bactoprenyl diphosphate + Peptidoglycan polymer (n subunits)  (cytosol_0)
   Genes: Ochrobactrum_A_rhizosphaerae_MAG_01__testmultiplegenomes.RAST.CDS.2279 or Ochrobactrum_A_rhizosphaerae_MAG_01__testmultiplegenomes.RAST.CDS.3712 or Ochrobactrum_A_rhizosphaerae_MAG_01__testmultiplegenomes.RAST.CDS.2944 or Ochrobactrum_A_rhizosphaerae_MAG_01__testmultiplegenomes.RAST.CDS.1139

19. aminopeptidase, EC 3.4.13.18
   H2O + gly-asp-L <=> Glycine + L-Aspartate  (cytosol_0)
   Genes: (Ochrobactrum_A_rhizosphaerae_MAG_01__testmultiplegenomes.RAST.CDS.465 or Ochrobactrum_A_rhizosphaerae_MAG_01__testmultiplegenomes.RAST.CDS.1027 or Ochrobactrum_A_rhizosphaerae_MAG_01__testmultiplegenomes.RAST.CDS.2260) or Ochrobactrum_A_rhizosphaerae_MAG_01__testmultiplegenomes.RAST.CDS.1106 or Ochrobactrum_A_rhizosphaerae_MAG_01__testmultiplegenomes.RAST.CDS.3064 or Ochrobactrum_A_rhizosphaerae_MAG_01__testmultiplegenomes.RAST.CDS.2315

20. Gly-Phe aminopeptidase, EC 3.4.11.2
   H2O + Gly-Phe <=> Glycine + L-Phenylalanine  (cytosol_0)
   Genes: (Ochrobactrum_A_rhizosphaerae_MAG_01__testmultiplegenomes.RAST.CDS.465 or Ochrobactrum_A_rhizosphaerae_MAG_01__testmultiplegenomes.RAST.CDS.1027 or Ochrobactrum_A_rhizosphaerae_MAG_01__testmultiplegenomes.RAST.CDS.2260) or Ochrobactrum_A_rhizosphaerae_MAG_01__testmultiplegenomes.RAST.CDS.1106 or Ochrobactrum_A_rhizosphaerae_MAG_01__testmultiplegenomes.RAST.CDS.3064 or Ochrobactrum_A_rhizosphaerae_MAG_01__testmultiplegenomes.RAST.CDS.2315

21. aminopeptidase, EC 3.4.13.18
   H2O + L-alanylglycine <=> Glycine + L-Alanine  (cytosol_0)
   Genes: (Ochrobactrum_A_rhizosphaerae_MAG_01__testmultiplegenomes.RAST.CDS.2260 or Ochrobactrum_A_rhizosphaerae_MAG_01__testmultiplegenomes.RAST.CDS.1027 or Ochrobactrum_A_rhizosphaerae_MAG_01__testmultiplegenomes.RAST.CDS.465) or Ochrobactrum_A_rhizosphaerae_MAG_01__testmultiplegenomes.RAST.CDS.1106 or Ochrobactrum_A_rhizosphaerae_MAG_01__testmultiplegenomes.RAST.CDS.3064 or Ochrobactrum_A_rhizosphaerae_MAG_01__testmultiplegenomes.RAST.CDS.2315

22. Gly-Try aminopeptidase, EC 3.4.11.2
   H2O + Gly-Tyr <=> Glycine + L-Tyrosine  (cytosol_0)
   Genes: (Ochrobactrum_A_rhizosphaerae_MAG_01__testmultiplegenomes.RAST.CDS.465 or Ochrobactrum_A_rhizosphaerae_MAG_01__testmultiplegenomes.RAST.CDS.1027 or Ochrobactrum_A_rhizosphaerae_MAG_01__testmultiplegenomes.RAST.CDS.2260) or Ochrobactrum_A_rhizosphaerae_MAG_01__testmultiplegenomes.RAST.CDS.1106 or Ochrobactrum_A_rhizosphaerae_MAG_01__testmultiplegenomes.RAST.CDS.3064 or Ochrobactrum_A_rhizosphaerae_MAG_01__testmultiplegenomes.RAST.CDS.2315

23. aminopeptidase, EC 3.4.13.18
   H2O + Gly-Gln <=> Glycine + L-Glutamine  (cytosol_0)
   Genes: (Ochrobactrum_A_rhizosphaerae_MAG_01__testmultiplegenomes.RAST.CDS.2260 or Ochrobactrum_A_rhizosphaerae_MAG_01__testmultiplegenomes.RAST.CDS.1027 or Ochrobactrum_A_rhizosphaerae_MAG_01__testmultiplegenomes.RAST.CDS.465) or Ochrobactrum_A_rhizosphaerae_MAG_01__testmultiplegenomes.RAST.CDS.1106 or Ochrobactrum_A_rhizosphaerae_MAG_01__testmultiplegenomes.RAST.CDS.3064 or Ochrobactrum_A_rhizosphaerae_MAG_01__testmultiplegenomes.RAST.CDS.2315

24. Gly-Cys aminopeptidase, EC 3.4.11.2
   H2O + Gly-Cys <=> Glycine + L-Cysteine  (cytosol_0)
   Genes: (Ochrobactrum_A_rhizosphaerae_MAG_01__testmultiplegenomes.RAST.CDS.2260 or Ochrobactrum_A_rhizosphaerae_MAG_01__testmultiplegenomes.RAST.CDS.1027 or Ochrobactrum_A_rhizosphaerae_MAG_01__testmultiplegenomes.RAST.CDS.465) or Ochrobactrum_A_rhizosphaerae_MAG_01__testmultiplegenomes.RAST.CDS.1106 or Ochrobactrum_A_rhizosphaerae_MAG_01__testmultiplegenomes.RAST.CDS.3064 or Ochrobactrum_A_rhizosphaerae_MAG_01__testmultiplegenomes.RAST.CDS.2315

25. methionyl aminopeptidase
   H2O + gly-glu-L <=> L-Glutamate + Glycine  (cytosol_0)
   Genes: (Ochrobactrum_A_rhizosphaerae_MAG_01__testmultiplegenomes.RAST.CDS.2260 or Ochrobactrum_A_rhizosphaerae_MAG_01__testmultiplegenomes.RAST.CDS.1027 or Ochrobactrum_A_rhizosphaerae_MAG_01__testmultiplegenomes.RAST.CDS.465) or Ochrobactrum_A_rhizosphaerae_MAG_01__testmultiplegenomes.RAST.CDS.1106 or Ochrobactrum_A_rhizosphaerae_MAG_01__testmultiplegenomes.RAST.CDS.3064 or Ochrobactrum_A_rhizosphaerae_MAG_01__testmultiplegenomes.RAST.CDS.2315

26. 10-Formyltetrahydrofolate:L-glutamate ligase (ADP-forming), EC 6.3.2.12, 6.3.2.17
   ATP + L-Glutamate + 10-Formyltetrahydrofolate => ADP + Phosphate + H+ + 10-Formyl-THF-L-glutamate  (cytosol_0)
   Genes: Ochrobactrum_A_rhizosphaerae_MAG_01__testmultiplegenomes.RAST.CDS.900 and Ochrobactrum_A_rhizosphaerae_MAG_01__testmultiplegenomes.RAST.CDS.900

27. methionyl aminopeptidase
   H2O + ala-L-glu-L <=> L-Glutamate + L-Alanine  (cytosol_0)
   Genes: (Ochrobactrum_A_rhizosphaerae_MAG_01__testmultiplegenomes.RAST.CDS.1027 or Ochrobactrum_A_rhizosphaerae_MAG_01__testmultiplegenomes.RAST.CDS.2260 or Ochrobactrum_A_rhizosphaerae_MAG_01__testmultiplegenomes.RAST.CDS.465) or Ochrobactrum_A_rhizosphaerae_MAG_01__testmultiplegenomes.RAST.CDS.1106 or Ochrobactrum_A_rhizosphaerae_MAG_01__testmultiplegenomes.RAST.CDS.3064 or Ochrobactrum_A_rhizosphaerae_MAG_01__testmultiplegenomes.RAST.CDS.2315

28. gamma glutamyltranspeptidase family protein, EC 2.3.2.2
   L-Glutamate + H+ + L-3-Cyanoalanine => H2O + CO2 + gamma-Glutamyl-3-aminopropiononitrile  (cytosol_0)
   Genes: Ochrobactrum_A_rhizosphaerae_MAG_01__testmultiplegenomes.RAST.CDS.2964

29. methionyl aminopeptidase
   H2O + ala-L-Thr-L <=> L-Alanine + L-Threonine  (cytosol_0)
   Genes: (Ochrobactrum_A_rhizosphaerae_MAG_01__testmultiplegenomes.RAST.CDS.465 or Ochrobactrum_A_rhizosphaerae_MAG_01__testmultiplegenomes.RAST.CDS.2260 or Ochrobactrum_A_rhizosphaerae_MAG_01__testmultiplegenomes.RAST.CDS.1027) or Ochrobactrum_A_rhizosphaerae_MAG_01__testmultiplegenomes.RAST.CDS.1106 or Ochrobactrum_A_rhizosphaerae_MAG_01__testmultiplegenomes.RAST.CDS.3064 or Ochrobactrum_A_rhizosphaerae_MAG_01__testmultiplegenomes.RAST.CDS.2315

30. aminopeptidase, EC 3.4.13.18
   H2O + Ala-Gln <=> L-Alanine + L-Glutamine  (cytosol_0)
   Genes: (Ochrobactrum_A_rhizosphaerae_MAG_01__testmultiplegenomes.RAST.CDS.465 or Ochrobactrum_A_rhizosphaerae_MAG_01__testmultiplegenomes.RAST.CDS.1027 or Ochrobactrum_A_rhizosphaerae_MAG_01__testmultiplegenomes.RAST.CDS.2260) or Ochrobactrum_A_rhizosphaerae_MAG_01__testmultiplegenomes.RAST.CDS.1106 or Ochrobactrum_A_rhizosphaerae_MAG_01__testmultiplegenomes.RAST.CDS.3064 or Ochrobactrum_A_rhizosphaerae_MAG_01__testmultiplegenomes.RAST.CDS.2315

31. aminopeptidase, EC 3.4.13.18
   H2O + ala-L-asp-L <=> L-Alanine + L-Aspartate  (cytosol_0)
   Genes: (Ochrobactrum_A_rhizosphaerae_MAG_01__testmultiplegenomes.RAST.CDS.2260 or Ochrobactrum_A_rhizosphaerae_MAG_01__testmultiplegenomes.RAST.CDS.1027 or Ochrobactrum_A_rhizosphaerae_MAG_01__testmultiplegenomes.RAST.CDS.465) or Ochrobactrum_A_rhizosphaerae_MAG_01__testmultiplegenomes.RAST.CDS.1106 or Ochrobactrum_A_rhizosphaerae_MAG_01__testmultiplegenomes.RAST.CDS.3064 or Ochrobactrum_A_rhizosphaerae_MAG_01__testmultiplegenomes.RAST.CDS.2315

32. aminopeptidase, EC 3.4.13.18
   H2O + Ala-His <=> L-Alanine + L-Histidine  (cytosol_0)
   Genes: (Ochrobactrum_A_rhizosphaerae_MAG_01__testmultiplegenomes.RAST.CDS.1027 or Ochrobactrum_A_rhizosphaerae_MAG_01__testmultiplegenomes.RAST.CDS.2260 or Ochrobactrum_A_rhizosphaerae_MAG_01__testmultiplegenomes.RAST.CDS.465) or Ochrobactrum_A_rhizosphaerae_MAG_01__testmultiplegenomes.RAST.CDS.1106 or Ochrobactrum_A_rhizosphaerae_MAG_01__testmultiplegenomes.RAST.CDS.3064 or Ochrobactrum_A_rhizosphaerae_MAG_01__testmultiplegenomes.RAST.CDS.2315

33. methionyl aminopeptidase
   H2O + H+ + met-L-ala-L <=> L-Alanine + L-Methionine  (cytosol_0)
   Genes: (Ochrobactrum_A_rhizosphaerae_MAG_01__testmultiplegenomes.RAST.CDS.465 or Ochrobactrum_A_rhizosphaerae_MAG_01__testmultiplegenomes.RAST.CDS.2260 or Ochrobactrum_A_rhizosphaerae_MAG_01__testmultiplegenomes.RAST.CDS.1027) or Ochrobactrum_A_rhizosphaerae_MAG_01__testmultiplegenomes.RAST.CDS.1106 or Ochrobactrum_A_rhizosphaerae_MAG_01__testmultiplegenomes.RAST.CDS.3064 or Ochrobactrum_A_rhizosphaerae_MAG_01__testmultiplegenomes.RAST.CDS.2315

34. aminopeptidase, EC 3.4.13.18
   H2O + Gly-Met <=> Glycine + L-Methionine  (cytosol_0)
   Genes: (Ochrobactrum_A_rhizosphaerae_MAG_01__testmultiplegenomes.RAST.CDS.465 or Ochrobactrum_A_rhizosphaerae_MAG_01__testmultiplegenomes.RAST.CDS.2260 or Ochrobactrum_A_rhizosphaerae_MAG_01__testmultiplegenomes.RAST.CDS.1027) or Ochrobactrum_A_rhizosphaerae_MAG_01__testmultiplegenomes.RAST.CDS.1106 or Ochrobactrum_A_rhizosphaerae_MAG_01__testmultiplegenomes.RAST.CDS.3064 or Ochrobactrum_A_rhizosphaerae_MAG_01__testmultiplegenomes.RAST.CDS.2315

35. Gly-Leu aminopeptidase, EC 3.4.11.2
   H2O + Gly-Leu <=> Glycine + L-Leucine  (cytosol_0)
   Genes: (Ochrobactrum_A_rhizosphaerae_MAG_01__testmultiplegenomes.RAST.CDS.1027 or Ochrobactrum_A_rhizosphaerae_MAG_01__testmultiplegenomes.RAST.CDS.2260 or Ochrobactrum_A_rhizosphaerae_MAG_01__testmultiplegenomes.RAST.CDS.465) or Ochrobactrum_A_rhizosphaerae_MAG_01__testmultiplegenomes.RAST.CDS.1106 or Ochrobactrum_A_rhizosphaerae_MAG_01__testmultiplegenomes.RAST.CDS.3064 or Ochrobactrum_A_rhizosphaerae_MAG_01__testmultiplegenomes.RAST.CDS.2315

36. methionyl aminopeptidase
   H2O + gly-asn-L <=> Glycine + L-Asparagine  (cytosol_0)
   Genes: (Ochrobactrum_A_rhizosphaerae_MAG_01__testmultiplegenomes.RAST.CDS.465 or Ochrobactrum_A_rhizosphaerae_MAG_01__testmultiplegenomes.RAST.CDS.2260 or Ochrobactrum_A_rhizosphaerae_MAG_01__testmultiplegenomes.RAST.CDS.1027) or Ochrobactrum_A_rhizosphaerae_MAG_01__testmultiplegenomes.RAST.CDS.1106 or Ochrobactrum_A_rhizosphaerae_MAG_01__testmultiplegenomes.RAST.CDS.3064 or Ochrobactrum_A_rhizosphaerae_MAG_01__testmultiplegenomes.RAST.CDS.2315

37. O-Succinyl-L-homoserine succinate-lyase (adding cysteine), EC 2.5.1.48
   Succinate + H+ + Cystathionine <=> L-Cysteine + O-Succinyl-L-homoserine  (cytosol_0)
   Genes: Ochrobactrum_A_rhizosphaerae_MAG_01__testmultiplegenomes.RAST.CDS.2128

38. Sulfate adenyltransferase
   H2O + ATP + GTP + Sulfate => Phosphate + PPi + GDP + H+ + APS  (cytosol_0)
   Genes: Ochrobactrum_A_rhizosphaerae_MAG_01__testmultiplegenomes.RAST.CDS.1704 and Ochrobactrum_A_rhizosphaerae_MAG_01__testmultiplegenomes.RAST.CDS.1705

39. AMP sulfite thioredoxin disulfide oxidoreductaseadenosine 5 phosphosulfate forming, EC 1.8.4.10
   APS + trdrd => AMP + H+ + Sulfite + trdox  (cytosol_0)
   Genes: Ochrobactrum_A_rhizosphaerae_MAG_01__testmultiplegenomes.RAST.CDS.1694

40. phosphoadenylyl-sulfate reductase (glutaredoxin), EC 1.8.4.8
   3-phosphoadenylylsulfate + glutaredoxin (reduced) <=> Adenosine 3-5-bisphosphate + H+ + Sulfite + glutaredoxin (oxidized)  (cytosol_0)
   Genes: Ochrobactrum_A_rhizosphaerae_MAG_01__testmultiplegenomes.RAST.CDS.137

41. Adenosine 3 5 bisphosphate 3 phosphohydrolase, EC 3.1.3.7
   H2O + Adenosine 3-5-bisphosphate => Phosphate + AMP  (cytosol_0)
   Genes: Ochrobactrum_A_rhizosphaerae_MAG_01__testmultiplegenomes.RAST.CDS.1706

42. ribonucleoside-diphosphate reductase (UDP) (glutaredoxin)
   UDP + glutaredoxin (reduced) <=> H2O + dUDP + glutaredoxin (oxidized)  (cytosol_0)
   Genes: Ochrobactrum_A_rhizosphaerae_MAG_01__testmultiplegenomes.RAST.CDS.137

43. ribonucleoside-diphosphate reductase (GDP) (glutaredoxin)
   GDP + glutaredoxin (reduced) <=> H2O + dGDP + glutaredoxin (oxidized)  (cytosol_0)
   Genes: Ochrobactrum_A_rhizosphaerae_MAG_01__testmultiplegenomes.RAST.CDS.137

44. peptide-methionine:thioredoxin-disulfide S-oxidoreductase, EC 1.8.4.12
   H2O + trdox + Peptide-L-methionine <=> trdrd + Peptide-L-methionine (R)-S-oxide  (cytosol_0)
   Genes: Ochrobactrum_A_rhizosphaerae_MAG_01__testmultiplegenomes.RAST.CDS.1153

45. O3 acetyl L serine thiosulfate 2 amino 2 carboxyethyltransferase reducing L cysteine forming, EC 2.5.1.47, 2.5.1.49
   H2S2O3 + O-Acetyl-L-serine + trdrd => Acetate + H+ + Sulfite + L-Cysteine + trdox  (cytosol_0)
   Genes: Ochrobactrum_A_rhizosphaerae_MAG_01__testmultiplegenomes.RAST.CDS.2303

46. NTRARz
   Nitrite + H2O + trdox => Nitrate + trdrd  (cytosol_0)
   Genes: unknown gene

47. hydrogen peroxide reductase (thioredoxin), EC 1.11.1.-
   H2O2 + trdrd => 2 H2O + trdox  (cytosol_0)
   Genes: Ochrobactrum_A_rhizosphaerae_MAG_01__testmultiplegenomes.RAST.CDS.2275

48. Lysophospholipase L1 (2-acylglycerophosphoethanolamine, n-C16:1) (periplasm), EC 3.1.1.5
   H2O + 1-Acyl-sn-glycero-3-phosphoethanolamine hexadec-9-enoyl <=> H+ + Glycerophosphoethanolamine + hexadecenoate  (cytosol_0)
   Genes: Ochrobactrum_A_rhizosphaerae_MAG_01__testmultiplegenomes.RAST.CDS.3931 or (Ochrobactrum_A_rhizosphaerae_MAG_01__testmultiplegenomes.RAST.CDS.184 or Ochrobactrum_A_rhizosphaerae_MAG_01__testmultiplegenomes.RAST.CDS.995)

49. Lysophospholipase L2 (2-acylglycerophosphoethanolamine, n-C12:0), EC 3.1.1.5
   H2O + 2-Acyl-sn-glycero-3-phosphoethanolamine dodecanoyl <=> H+ + Glycerophosphoethanolamine + ddca  (cytosol_0)
   Genes: Ochrobactrum_A_rhizosphaerae_MAG_01__testmultiplegenomes.RAST.CDS.3931 or (Ochrobactrum_A_rhizosphaerae_MAG_01__testmultiplegenomes.RAST.CDS.995 or Ochrobactrum_A_rhizosphaerae_MAG_01__testmultiplegenomes.RAST.CDS.184)

50. Lysophospholipase L2 (2-acylglycerophosphoethanolamine, n-C16:0), EC 3.1.1.5
   H2O + 2-Acyl-sn-glycero-3-phosphoethanolamine (n-C16:0) <=> H+ + Palmitate + Glycerophosphoethanolamine  (cytosol_0)
   Genes: Ochrobactrum_A_rhizosphaerae_MAG_01__testmultiplegenomes.RAST.CDS.3931 or (Ochrobactrum_A_rhizosphaerae_MAG_01__testmultiplegenomes.RAST.CDS.184 or Ochrobactrum_A_rhizosphaerae_MAG_01__testmultiplegenomes.RAST.CDS.995)

51. Lysophospholipase L1 (2-acylglycerophosphotidate, n-C16:0) (periplasm), EC 3.1.1.5
   H2O + 1-hexadecanoyl-sn-glycerol 3-phosphate <=> 2 H+ + Glycerol-3-phosphate + Palmitate  (cytosol_0)
   Genes: Ochrobactrum_A_rhizosphaerae_MAG_01__testmultiplegenomes.RAST.CDS.3931 or (Ochrobactrum_A_rhizosphaerae_MAG_01__testmultiplegenomes.RAST.CDS.995 or Ochrobactrum_A_rhizosphaerae_MAG_01__testmultiplegenomes.RAST.CDS.184)

52. glycerol-3-phosphate dehydrogenase (menaquinone-8), EC 1.1.99.5
   Glycerol-3-phosphate + Menaquinone 8 => Glycerone-phosphate + Menaquinol 8  (cytosol_0)
   Genes: Ochrobactrum_A_rhizosphaerae_MAG_01__testmultiplegenomes.RAST.CDS.2712

53. Glycerone phosphate phosphohydrolase (alkaline optimum), EC 3.1.3.1, 3.1.3.2
   H2O + Glycerone-phosphate => Phosphate + Glycerone  (cytosol_0)
   Genes: Ochrobactrum_A_rhizosphaerae_MAG_01__testmultiplegenomes.RAST.CDS.196 or Ochrobactrum_A_rhizosphaerae_MAG_01__testmultiplegenomes.RAST.CDS.1826

54. fumarate reductase, EC 1.3.99.1
   Fumarate + Menaquinol 8 <=> Succinate + Menaquinone 8  (cytosol_0)
   Genes: Ochrobactrum_A_rhizosphaerae_MAG_01__testmultiplegenomes.RAST.CDS.1456 and Ochrobactrum_A_rhizosphaerae_MAG_01__testmultiplegenomes.RAST.CDS.1455

55. fumarate reductase, EC 1.3.99.1
   Fumarate + 2-Demethylmenaquinol 8 <=> Succinate + 2-Demethylmenaquinone 8  (cytosol_0)
   Genes: Ochrobactrum_A_rhizosphaerae_MAG_01__testmultiplegenomes.RAST.CDS.1455 and Ochrobactrum_A_rhizosphaerae_MAG_01__testmultiplegenomes.RAST.CDS.1456

56. quinone reductase, EC 1.6.5.2, 1.6.5.3
   NADH + H+ + 2-Demethylmenaquinone 8 => NAD + 2-Demethylmenaquinol 8  (cytosol_0)
   Genes: Ochrobactrum_A_rhizosphaerae_MAG_01__testmultiplegenomes.RAST.CDS.4073 or Ochrobactrum_A_rhizosphaerae_MAG_01__testmultiplegenomes.RAST.CDS.460

57. Trimethylamine N-oxide reductase (demethylmenaquinol 8)
   H+ + (CH3)3NO + 2-Demethylmenaquinol 8 <=> H2O + (CH3)3N + 2-Demethylmenaquinone 8  (cytosol_0)
   Genes: Ochrobactrum_A_rhizosphaerae_MAG_01__testmultiplegenomes.RAST.CDS.495 or Ochrobactrum_A_rhizosphaerae_MAG_01__testmultiplegenomes.RAST.CDS.496

58. Dimethyl sulfoxide reductase (Demethylmenaquinol 8)
   DMSO + 2-Demethylmenaquinol 8 <=> H2O + Methyl sulfide + 2-Demethylmenaquinone 8  (cytosol_0)
   Genes: Ochrobactrum_A_rhizosphaerae_MAG_01__testmultiplegenomes.RAST.CDS.495 or Ochrobactrum_A_rhizosphaerae_MAG_01__testmultiplegenomes.RAST.CDS.496

59. Dimethyl sulfoxide reductase (Menaquinol 8)
   DMSO + Menaquinol 8 <=> H2O + Methyl sulfide + Menaquinone 8  (cytosol_0)
   Genes: Ochrobactrum_A_rhizosphaerae_MAG_01__testmultiplegenomes.RAST.CDS.495 or Ochrobactrum_A_rhizosphaerae_MAG_01__testmultiplegenomes.RAST.CDS.496

60. NADH dehydrogenase (menaquinone-8 & 0 protons), EC 1.6.5.3
   NADH + H+ + Menaquinone 8 => NAD + Menaquinol 8  (cytosol_0)
   Genes: Ochrobactrum_A_rhizosphaerae_MAG_01__testmultiplegenomes.RAST.CDS.460 or Ochrobactrum_A_rhizosphaerae_MAG_01__testmultiplegenomes.RAST.CDS.4073

61. L-Lactate dehydrogenase (menaquinone), EC 1.1.2.3
   L-Lactate + Menaquinone 8 => Pyruvate + Menaquinol 8  (cytosol_0)
   Genes: Ochrobactrum_A_rhizosphaerae_MAG_01__testmultiplegenomes.RAST.CDS.2506

62. Glycolate oxidase
   Glycolate + Menaquinone 8 => Glyoxalate + Menaquinol 8  (cytosol_0)
   Genes: Ochrobactrum_A_rhizosphaerae_MAG_01__testmultiplegenomes.RAST.CDS.1663 and Ochrobactrum_A_rhizosphaerae_MAG_01__testmultiplegenomes.RAST.CDS.1664 and Ochrobactrum_A_rhizosphaerae_MAG_01__testmultiplegenomes.RAST.CDS.1662

63. dihydroorotic acid (menaquinone-8), EC 1.3.3.1
   S-Dihydroorotate + Menaquinone 8 => Orotate + Menaquinol 8  (cytosol_0)
   Genes: Ochrobactrum_A_rhizosphaerae_MAG_01__testmultiplegenomes.RAST.CDS.810

64. Glycolate oxidase
   Glycolate + 2-Demethylmenaquinone 8 => Glyoxalate + 2-Demethylmenaquinol 8  (cytosol_0)
   Genes: Ochrobactrum_A_rhizosphaerae_MAG_01__testmultiplegenomes.RAST.CDS.1663 and Ochrobactrum_A_rhizosphaerae_MAG_01__testmultiplegenomes.RAST.CDS.1664 and Ochrobactrum_A_rhizosphaerae_MAG_01__testmultiplegenomes.RAST.CDS.1662

65. S-adenosylmethione:2-demethylmenaquinone methyltransferase
   S-Adenosyl-L-methionine + 2-Demethylmenaquinone 8 => Menaquinone 8 + S-Adenosyl-homocysteine + H+  (cytosol_0)
   Genes: unknown gene

66. S adenosyl L methionine E prop 1 ene 1 2 3 tricarboxylate 2 O methyltransferase, EC 2.1.1.144
   S-Adenosyl-L-methionine + trans-Aconitate <=> S-Adenosyl-homocysteine + (E)-3-(Methoxycarbonyl)pent-2-enedioate  (cytosol_0)
   Genes: Ochrobactrum_A_rhizosphaerae_MAG_01__testmultiplegenomes.RAST.CDS.3929

67. isopentadecanoyl-CDPdiacylglycerol:sn-glycerol-3-phosphate 3-phosphatidyltransferase, EC 2.7.8.5
   Glycerol-3-phosphate + CDP-1,2-diisopentadecanoylglycerol <=> CMP + Diisopentadecanoylphosphatidylglycerophosphate  (cytosol_0)
   Genes: Ochrobactrum_A_rhizosphaerae_MAG_01__testmultiplegenomes.RAST.CDS.474 or Ochrobactrum_A_rhizosphaerae_MAG_01__testmultiplegenomes.RAST.CDS.3074 or Ochrobactrum_A_rhizosphaerae_MAG_01__testmultiplegenomes.RAST.CDS.3236

68. Lysophospholipase L2 (2-acylglycerophosphotidate, n-C12:0), EC 3.1.1.5
   H2O + 2-dodecanoyl-sn-glycerol 3-phosphate <=> 2 H+ + Glycerol-3-phosphate + ddca  (cytosol_0)
   Genes: Ochrobactrum_A_rhizosphaerae_MAG_01__testmultiplegenomes.RAST.CDS.3931 or (Ochrobactrum_A_rhizosphaerae_MAG_01__testmultiplegenomes.RAST.CDS.184 or Ochrobactrum_A_rhizosphaerae_MAG_01__testmultiplegenomes.RAST.CDS.995)

69. Lysophospholipase L1 (2-acylglycerophosphotidate, n-C12:0) (periplasm), EC 3.1.1.5
   H2O + 1-dodecanoyl-sn-glycerol 3-phosphate <=> H+ + Glycerol-3-phosphate + ddca  (cytosol_0)
   Genes: Ochrobactrum_A_rhizosphaerae_MAG_01__testmultiplegenomes.RAST.CDS.3931 or (Ochrobactrum_A_rhizosphaerae_MAG_01__testmultiplegenomes.RAST.CDS.184 or Ochrobactrum_A_rhizosphaerae_MAG_01__testmultiplegenomes.RAST.CDS.995)

70. Lysophospholipase L2 (2-acylglycerophosphotidate, n-C18:1), EC 3.1.1.5
   H2O + 2-octadec-11-enoyl-sn-glycerol 3-phosphate <=> 2 H+ + Glycerol-3-phosphate + octadecenoate  (cytosol_0)
   Genes: Ochrobactrum_A_rhizosphaerae_MAG_01__testmultiplegenomes.RAST.CDS.3931 or (Ochrobactrum_A_rhizosphaerae_MAG_01__testmultiplegenomes.RAST.CDS.995 or Ochrobactrum_A_rhizosphaerae_MAG_01__testmultiplegenomes.RAST.CDS.184)

71. Lysophospholipase L1 (2-acylglycerophosphotidate, n-C18:1) (periplasm), EC 3.1.1.5
   H2O + 1-octadec-11-enoyl-sn-glycerol 3-phosphate <=> 2 H+ + Glycerol-3-phosphate + octadecenoate  (cytosol_0)
   Genes: Ochrobactrum_A_rhizosphaerae_MAG_01__testmultiplegenomes.RAST.CDS.3931 or (Ochrobactrum_A_rhizosphaerae_MAG_01__testmultiplegenomes.RAST.CDS.184 or Ochrobactrum_A_rhizosphaerae_MAG_01__testmultiplegenomes.RAST.CDS.995)

72. anteisopentadecanoyl-CDPdiacylglycerol:sn-glycerol-3-phosphate 3-phosphatidyltransferase, EC 2.7.8.5
   Glycerol-3-phosphate + CDP-1,2-dianteisopentadecanoylglycerol <=> CMP + Dianteisopentadecanoylphosphatidylglycerophosphate  (cytosol_0)
   Genes: Ochrobactrum_A_rhizosphaerae_MAG_01__testmultiplegenomes.RAST.CDS.474 or Ochrobactrum_A_rhizosphaerae_MAG_01__testmultiplegenomes.RAST.CDS.3236 or Ochrobactrum_A_rhizosphaerae_MAG_01__testmultiplegenomes.RAST.CDS.3074

73. Phosphatidylglycerol synthase (n-C16:0), EC 2.7.8.5
   Glycerol-3-phosphate + CDP-1,2-dihexadecanoylglycerol <=> CMP + Phosphatidylglycerophosphate dihexadecanoyl  (cytosol_0)
   Genes: Ochrobactrum_A_rhizosphaerae_MAG_01__testmultiplegenomes.RAST.CDS.3074 or Ochrobactrum_A_rhizosphaerae_MAG_01__testmultiplegenomes.RAST.CDS.3236 or Ochrobactrum_A_rhizosphaerae_MAG_01__testmultiplegenomes.RAST.CDS.474

74. Phosphatidylglycerol synthase (n-C18:1), EC 2.7.8.5
   Glycerol-3-phosphate + CDP-1,2-dioctadec-11-enoylglycerol <=> CMP + Phosphatidylglycerophosphate dioctadec-11-enoyl  (cytosol_0)
   Genes: Ochrobactrum_A_rhizosphaerae_MAG_01__testmultiplegenomes.RAST.CDS.3236 or Ochrobactrum_A_rhizosphaerae_MAG_01__testmultiplegenomes.RAST.CDS.3074 or Ochrobactrum_A_rhizosphaerae_MAG_01__testmultiplegenomes.RAST.CDS.474

75. Lysophospholipase L2 (2-acylglycerophosphotidate, n-C18:0), EC 3.1.1.5
   H2O + 2-octadecanoyl-sn-glycerol 3-phosphate <=> 2 H+ + Glycerol-3-phosphate + ocdca  (cytosol_0)
   Genes: Ochrobactrum_A_rhizosphaerae_MAG_01__testmultiplegenomes.RAST.CDS.3931 or (Ochrobactrum_A_rhizosphaerae_MAG_01__testmultiplegenomes.RAST.CDS.184 or Ochrobactrum_A_rhizosphaerae_MAG_01__testmultiplegenomes.RAST.CDS.995)

76. Lysophospholipase L1 (2-acylglycerophosphotidate, n-C18:0) (periplasm), EC 3.1.1.5
   H2O + 1-octadecanoyl-sn-glycerol 3-phosphate <=> H+ + Glycerol-3-phosphate + ocdca  (cytosol_0)
   Genes: Ochrobactrum_A_rhizosphaerae_MAG_01__testmultiplegenomes.RAST.CDS.3931 or (Ochrobactrum_A_rhizosphaerae_MAG_01__testmultiplegenomes.RAST.CDS.184 or Ochrobactrum_A_rhizosphaerae_MAG_01__testmultiplegenomes.RAST.CDS.995)

77. isohexadecanoyl-CDPdiacylglycerol:sn-glycerol-3-phosphate 3-phosphatidyltransferase, EC 2.7.8.5
   Glycerol-3-phosphate + CDP-1,2-diisohexadecanoylglycerol <=> CMP + Diisohexadecanoylphosphatidylglycerophosphate  (cytosol_0)
   Genes: Ochrobactrum_A_rhizosphaerae_MAG_01__testmultiplegenomes.RAST.CDS.3236 or Ochrobactrum_A_rhizosphaerae_MAG_01__testmultiplegenomes.RAST.CDS.3074 or Ochrobactrum_A_rhizosphaerae_MAG_01__testmultiplegenomes.RAST.CDS.474

78. Lysophospholipase L2 (2-acylglycerophosphotidate, n-C16:1), EC 3.1.1.5
   H2O + 2-hexadec-9-enoyl-sn-glycerol 3-phosphate <=> 2 H+ + Glycerol-3-phosphate + hexadecenoate  (cytosol_0)
   Genes: Ochrobactrum_A_rhizosphaerae_MAG_01__testmultiplegenomes.RAST.CDS.3931 or (Ochrobactrum_A_rhizosphaerae_MAG_01__testmultiplegenomes.RAST.CDS.184 or Ochrobactrum_A_rhizosphaerae_MAG_01__testmultiplegenomes.RAST.CDS.995)

79. glycerol-3-phosphate acyltransferase (C12:0), EC 2.3.1.15
   Glycerol-3-phosphate + Dodecanoyl-ACP => ACP + 1-dodecanoyl-sn-glycerol 3-phosphate  (cytosol_0)
   Genes: Ochrobactrum_A_rhizosphaerae_MAG_01__testmultiplegenomes.RAST.CDS.3347

80. acyl-[acyl-carrier-protein] synthetase  (n-C16:1), EC 6.2.1.20
   ATP + ACP + hexadecenoate => PPi + AMP + 2 H+ + Hexadecenoyl-ACP  (cytosol_0)
   Genes: Ochrobactrum_A_rhizosphaerae_MAG_01__testmultiplegenomes.RAST.CDS.3347

81. laurate acyl carrier protein ligase, EC 6.2.1.20
   ATP + ddca + ACP => PPi + AMP + H+ + Dodecanoyl-ACP  (cytosol_0)
   Genes: Ochrobactrum_A_rhizosphaerae_MAG_01__testmultiplegenomes.RAST.CDS.3347